AGORA2 Enterococcus faecalis ERV129: Glycolysis/gluconeogenesis
Organism: Enterococcus faecalis ERV129
35 reactions and 64 genes.

1. 6-phospho-beta-glucosidase (6PHBG), EC 3.2.1.86
   H2O + Salicin 6-phosphate -> 2-(Hydroxymethyl)phenol + D-Glucose 6-phosphate  (cytosol)
   Genes: HMPREF1330_RS08005 or HMPREF1330_RS13775 or WP_002416544.1 or HMPREF1330_RS13780 or WP_002355183.1 or WP_002357694.1 or WP_025188554.1 or WP_002383420.1 or HMPREF1330_RS09405 or HMPREF1330_RS09985 or HMPREF1330_RS13870 or HMPREF1330_RS15770 or WP_002383910.1 or HMPREF1330_RS17350
   MetaNetX MNXR68225

2. alpha-D-Glucose 6-phosphate ketol-isomerase (G6PI), EC 5.3.1.9
   D-Glucose 6-phosphate <-> beta-D-glucose 6-phosphate  (cytosol)
   Genes: HMPREF1330_RS09430 or WP_002357685.1
   MetaNetX MNXR69084

3. beta-D-Glucose 6-phosphate ketol-isomerase (G6PI3), EC 5.3.1.9
   beta-D-glucose 6-phosphate <-> D-Fructose 6-phosphate  (cytosol)
   Genes: HMPREF1330_RS09430 or WP_002357685.1
   MetaNetX MNXR82946

4. Phosphofructokinase (PFK), EC 2.7.1.11
   ATP + D-Fructose 6-phosphate -> ADP + D-Fructose 1,6-bisphosphate + H+  (cytosol)
   Genes: 1134787.3.1489_22.peg
   MetaNetX MNXR102507

5. Fructose-Bisphosphate Aldolase (FBA), EC 4.1.2.13
   D-Fructose 1,6-bisphosphate <-> Dihydroxyacetone phosphate + Glyceraldehyde 3-phosphate  (cytosol)
   Genes: 1134787.3.749_5.peg
   Rhea 14732; KEGG R01068; MetaNetX MNXR99459

6. Triose-Phosphate Isomerase (TPI), EC 5.3.1.1
   Dihydroxyacetone phosphate <-> Glyceraldehyde 3-phosphate  (cytosol)
   Genes: 1134787.3.2811_45.peg
   KEGG R01015; MetaNetX MNXR104918

7. Glyceraldehyde-3-Phosphate Dehydrogenase (GAPD), EC 1.2.1.12, 1.2.1.59
   Glyceraldehyde 3-phosphate + NAD+ + phosphate <-> 3-Phospho-D-glyceroyl phosphate + H+ + NADH  (cytosol)
   Rhea 10303; KEGG R01061; MetaNetX MNXR100040

8. Diphosphoglyceromutase (DPGM), EC 5.4.2.4
   3-Phospho-D-glyceroyl phosphate <-> 2,3-bisphosphonato-D-glycerate(5-) + H+  (cytosol)
   Genes: HMPREF1330_RS07265
   MetaNetX MNXR97765

9. Phosphoglycerate Kinase (PGK), EC 2.7.2.3
   3-Phospho-D-glycerate + ATP <-> 3-Phospho-D-glyceroyl phosphate + ADP  (cytosol)
   Genes: 1134787.3.2812_30.peg
   Rhea 14804; KEGG R01512; MetaNetX MNXR102538

10. Fructose-Bisphosphatase (FBP), EC 3.1.3.11
   D-Fructose 1,6-bisphosphate + H2O -> D-Fructose 6-phosphate + phosphate  (cytosol)
   Genes: 1134787.3.1116_9.peg
   MetaNetX MNXR99465

11. Glucose-6-Phosphate Isomerase (PGI), EC 5.3.1.9
   D-Glucose 6-phosphate <-> D-Fructose 6-phosphate  (cytosol)
   Genes: 1134787.3.1102_27.peg
   MetaNetX MNXR102535

12. phosphoglucomutase (PGMT2), EC 5.4.2.2
   beta D-Glucose 1-phosphate <-> beta-D-glucose 6-phosphate  (cytosol)
   Genes: (HMPREF1330_RS17405 or HMPREF1330_RS12085 or WP_002383215.1 or WP_002355844.1) or (WP_002355844.1 or WP_002383215.1 or HMPREF1330_RS12085 or HMPREF1330_RS17405)
   MetaNetX MNXR6562

13. Phosphoglucomutase (PGMT), EC 5.4.2.2, 5.4.2.5, 5.4.2.8
   D-Glucose 1-phosphate <-> D-Glucose 6-phosphate  (cytosol)
   Genes: WP_002382967.1 or (WP_002355844.1 or WP_002383215.1 or HMPREF1330_RS17405 or HMPREF1330_RS12085)
   KEGG R08639; MetaNetX MNXR102548

14. Salicin 6 phosphate glucohydrolase (6PHBG2), EC 3.2.1.86
   H2O + Salicin 6-phosphate -> 2-(Hydroxymethyl)phenol + beta-D-glucose 6-phosphate  (cytosol)
   Genes: (WP_002355183.1 or WP_002357694.1 or WP_002383420.1 or WP_025188554.1 or HMPREF1330_RS09405 or HMPREF1330_RS08005 or HMPREF1330_RS13775 or WP_002416544.1 or HMPREF1330_RS13780 or WP_002383910.1 or HMPREF1330_RS17350 or HMPREF1330_RS09985 or HMPREF1330_RS13870 or HMPREF1330_RS15770) or (WP_002383910.1 or HMPREF1330_RS17350 or HMPREF1330_RS09985 or HMPREF1330_RS13870 or HMPREF1330_RS15770 or WP_002355183.1 or WP_002357694.1 or WP_025188554.1 or WP_002383420.1 or HMPREF1330_RS09405 or HMPREF1330_RS08005 or HMPREF1330_RS13775 or WP_002416544.1 or HMPREF1330_RS13780)
   MetaNetX MNXR54928

15. Arbutin 6-phosphate glucohydrolase (AB6PGH), EC 3.2.1.86
   Arbutin 6-phosphate + H2O -> D-Glucose 6-phosphate + Hydroquinone  (cytosol)
   Genes: HMPREF1330_RS08005 or HMPREF1330_RS13780 or WP_002416544.1 or HMPREF1330_RS13775 or WP_002355183.1 or WP_025188554.1 or HMPREF1330_RS09405 or WP_002383420.1 or WP_002357694.1 or HMPREF1330_RS09985 or HMPREF1330_RS15770 or HMPREF1330_RS13870 or WP_002383910.1 or HMPREF1330_RS17350
   MetaNetX MNXR80352

16. Arbutin 6-phosphate glucohydrolase (AB6PGH2), EC 3.2.1.86
   Arbutin 6-phosphate + H2O -> beta-D-glucose 6-phosphate + Hydroquinone  (cytosol)
   Genes: (HMPREF1330_RS08005 or WP_002416544.1 or HMPREF1330_RS13775 or HMPREF1330_RS13780 or WP_002355183.1 or WP_002357694.1 or WP_002383420.1 or WP_025188554.1 or HMPREF1330_RS09405 or HMPREF1330_RS09985 or HMPREF1330_RS13870 or HMPREF1330_RS15770 or WP_002383910.1 or HMPREF1330_RS17350) or (WP_002355183.1 or WP_025188554.1 or HMPREF1330_RS09405 or WP_002383420.1 or WP_002357694.1 or HMPREF1330_RS08005 or HMPREF1330_RS13780 or HMPREF1330_RS13775 or WP_002416544.1 or WP_002383910.1 or HMPREF1330_RS17350 or HMPREF1330_RS09985 or HMPREF1330_RS15770 or HMPREF1330_RS13870)
   MetaNetX MNXR79708

17. alpha-D-Hexose 1-phosphate 1,6-phosphomutase (AHPPM)
   alpha-D-Hexose 1-phosphate <-> alpha-D-Hexose 6-phosphate  (cytosol)
   Genes: HMPREF1330_RS17405 or HMPREF1330_RS12085 or WP_002383215.1 or WP_002355844.1

18. alcohol dehydrogenase (ethanol) (ALCD2x), EC 1.1.1.1, 1.1.1.71
   Ethanol + NAD+ <-> Acetaldehyde + H+ + NADH  (cytosol)
   Genes: (WP_002382342.1 or HMPREF1330_RS06450 or HMPREF1330_RS19020 or HMPREF1330_RS10120 or WP_002359028.1) or (HMPREF1330_RS10120 or WP_002359028.1 or WP_002382342.1 or HMPREF1330_RS06450 or HMPREF1330_RS19020)
   Rhea 25293; KEGG R00754; MetaNetX MNXR95725

19. Aldehyde Dehydrogenase (Acetaldehyde, NAD) (ALDD2x), EC 1.2.1.3, 1.2.1.5
   Acetaldehyde + H2O + NAD+ -> Acetate + 2 H+ + NADH  (cytosol)
   Genes: WP_002357511.1 or WP_002383875.1
   Rhea 25297; KEGG R00710; MetaNetX MNXR95749

20. Acetyl Coenzyme A Synthetase (ACS), EC 6.2.1.1
   Acetate + ATP + CoA -> Acetyl-CoA + AMP + Diphosphate  (cytosol)
   Rhea 23179; KEGG R00235; MetaNetX MNXR95413

21. pyruvate dehydrogenase (dihydrolipoamide) reversible (PDHbr), EC 2.3.1.12
   S-Acetyldihydrolipoamide + CoA <-> Acetyl-CoA + dihydrolipoamide  (cytosol)
   Genes: HMPREF1330_RS08570
   MetaNetX MNXR55828

22. pyruvate dehydrogenase (dihydrolipoamide dehydrogenase) (PDHc), EC 1.8.1.4
   dihydrolipoamide + NAD+ -> H+ + lipoamide + NADH  (cytosol)
   Genes: HMPREF1330_RS10240 or HMPREF1330_RS08575
   MetaNetX MNXR55548

23. 6-phospho-beta-glucosidase (BGLA1), EC 3.2.1.86
   6-Phospho-beta-D-glucosyl-(1,4)-D-glucose + H2O -> D-Glucose 6-phosphate + D-glucose  (cytosol)
   Genes: (HMPREF1330_RS17350 or WP_002383910.1 or HMPREF1330_RS15770 or HMPREF1330_RS13870 or HMPREF1330_RS09985 or WP_002383420.1 or WP_025188554.1 or HMPREF1330_RS09405 or WP_002357694.1 or WP_002355183.1 or HMPREF1330_RS13780 or HMPREF1330_RS13775 or WP_002416544.1 or HMPREF1330_RS08005) or (WP_002357694.1 or WP_025188554.1 or WP_002383420.1 or HMPREF1330_RS09405 or WP_002355183.1 or HMPREF1330_RS13775 or WP_002416544.1 or HMPREF1330_RS13780 or HMPREF1330_RS08005 or HMPREF1330_RS17350 or WP_002383910.1 or HMPREF1330_RS13870 or HMPREF1330_RS15770 or HMPREF1330_RS09985)
   MetaNetX MNXR93692

24. aldose 1-epimerase (glucose), reversible (GALM1r), EC 5.1.3.3
   beta D-glucose <-> D-glucose  (cytosol)
   Genes: WP_002382347.1 or HMPREF1330_RS12090 or HMPREF1330_RS17160
   MetaNetX MNXR93728

25. Hexokinase (D-Glucose:ATP) (HEX1), EC 2.7.1.1, 2.7.1.2
   ATP + D-glucose -> ADP + D-Glucose 6-phosphate + H+  (cytosol)
   Genes: WP_002382477.1 or HMPREF1330_RS13675
   Rhea 17828; KEGG R00299; MetaNetX MNXR100612

26. Enolase (ENO), EC 4.2.1.11
   D-Glycerate 2-phosphate <-> H2O + Phosphoenolpyruvate  (cytosol)
   Genes: 1134787.3.2810_3.peg
   Rhea 10167; KEGG R00658; MetaNetX MNXR97932

27. Pyruvate Kinase (PYK), EC 2.7.1.40
   ADP + H+ + Phosphoenolpyruvate -> ATP + Pyruvate  (cytosol)
   Genes: 1134787.3.1488_36.peg
   Rhea 18160; KEGG R00200; MetaNetX MNXR103371

28. L-Lactate Dehydrogenase (LDH_L), EC 1.1.1.27
   L-lactate + NAD+ <-> H+ + NADH + Pyruvate  (cytosol)
   Genes: (HMPREF1330_RS05435 or WP_002356251.1 or WP_002355458.1 or HMPREF1330_RS12190) or (WP_002355458.1 or HMPREF1330_RS12190 or HMPREF1330_RS05435 or WP_002356251.1)
   Rhea 23447; KEGG R00703; MetaNetX MNXR101040

29. Pyruvate,phosphate dikinase. (PPDK), EC 2.7.9.1
   ATP + phosphate + Pyruvate -> AMP + H+ + Phosphoenolpyruvate + Diphosphate  (cytosol)
   Genes: HMPREF1330_RS11735 or WP_002383423.1
   MetaNetX MNXR4389

30. fructose-1-phosphate kinase (FRUK), EC 2.7.1.56
   ATP + D-Fructose 1-phosphate -> ADP + D-Fructose 1,6-bisphosphate + H+  (cytosol)
   Genes: ((HMPREF1330_RS10925 or HMPREF1330_RS05150 or WP_002369259.1) and (HMPREF1330_RS05150 or HMPREF1330_RS05030 or WP_002375928.1 or WP_002382994.1)) or (HMPREF1330_RS17165 or WP_002382071.1)
   MetaNetX MNXR2301

31. ATPD-glucose 6-phosphotransferase (HEXb), EC 2.7.1.1
   ATP + beta D-glucose -> ADP + beta-D-glucose 6-phosphate + H+  (cytosol)
   Genes: WP_002382477.1 or HMPREF1330_RS13675
   MetaNetX MNXR5673

32. 3-Phospho-D-erythronate hydro-lyase (PEHL)
   3-Phospho-D-erythronate <-> H2O + Phosphoenol-4-deoxy-3-tetrulosonate  (cytosol)
   Genes: HMPREF1330_RS17890 or WP_002383700.1

33. Phosphofructokinase (PFK_2), EC 2.7.1.11
   ATP + D-Tagatose 6-phosphate -> ADP + H+ + D-Tagatose 1,6-biphosphate  (cytosol)
   Genes: ((HMPREF1330_RS05150 or WP_002369259.1 or HMPREF1330_RS10925) and (WP_002375928.1 or HMPREF1330_RS05030 or WP_002382994.1 or HMPREF1330_RS05150)) or HMPREF1330_RS11505 or HMPREF1330_RS04705 or (HMPREF1330_RS17165 or WP_002382071.1)
   MetaNetX MNXR4173

34. Phosphoglycerate Mutase (PGM), EC 5.4.2.1, 5.4.2.11, 5.4.2.12
   D-Glycerate 2-phosphate <-> 3-Phospho-D-glycerate  (cytosol)
   Genes: 1134787.3.1681_33.peg
   Rhea 15904; KEGG R01518; MetaNetX MNXR102547

35. D-Glyceraldehyde:NAD+ Oxidoreductase Ec:1.2.1.3 (r0392)
   D-Glyceraldehyde + H2O + NAD+ <-> D-glycerate + 2 H+ + NADH  (cytosol)
   Genes: WP_002383875.1 or WP_002357511.1
   MetaNetX MNXR2740

Genes: HMPREF1330_RS08005, HMPREF1330_RS13775, WP_002416544.1, HMPREF1330_RS13780, WP_002355183.1, WP_002357694.1, WP_025188554.1, WP_002383420.1, HMPREF1330_RS09405, HMPREF1330_RS09985, HMPREF1330_RS13870, HMPREF1330_RS15770, WP_002383910.1, HMPREF1330_RS17350, HMPREF1330_RS17405, HMPREF1330_RS12085, WP_002383215.1, WP_002355844.1, WP_002382342.1, HMPREF1330_RS06450, HMPREF1330_RS19020, HMPREF1330_RS10120, WP_002359028.1, WP_002357511.1, WP_002383875.1, HMPREF1330_RS07265, 1134787.3.2810_3.peg, 1134787.3.749_5.peg, 1134787.3.1116_9.peg, HMPREF1330_RS10925, HMPREF1330_RS05150, WP_002369259.1, HMPREF1330_RS05030, WP_002375928.1, WP_002382994.1, HMPREF1330_RS17165, WP_002382071.1, HMPREF1330_RS09430, WP_002357685.1, WP_002382347.1, HMPREF1330_RS12090, HMPREF1330_RS17160, WP_002382477.1, HMPREF1330_RS13675, HMPREF1330_RS05435, WP_002356251.1, WP_002355458.1, HMPREF1330_RS12190, HMPREF1330_RS08570, HMPREF1330_RS10240, HMPREF1330_RS08575, HMPREF1330_RS17890, WP_002383700.1, 1134787.3.1489_22.peg, HMPREF1330_RS11505, HMPREF1330_RS04705, 1134787.3.1102_27.peg, 1134787.3.2812_30.peg, 1134787.3.1681_33.peg, WP_002382967.1, HMPREF1330_RS11735, WP_002383423.1, 1134787.3.1488_36.peg, 1134787.3.2811_45.peg